One subsystem of SRR22360839_bin.14 (ParkinsonLab/Chicken_microbiome), a genome-scale metabolic model of an organism or community that the file does not name: 11 reactions and 3 genes.

1. ATP:3-phospho-D-glycerate 1-phosphotransferase, EC 2.7.2.3
   ATP + 3-Phosphoglycerate <=> ADP + 1,3-Bisphospho-D-glycerate  (cytosol)
   Genes: k141_1429_1609_2796

2. D-glyceraldehyde-3-phosphate aldose-ketose-isomerase, EC 5.3.1.1
   Glyceraldehyde3-phosphate <=> Glycerone-phosphate  (cytosol)
   Genes: k141_1429_2867_3607

3. D-Fructose 6-phosphate:D-glyceraldehyde-3-phosphate glycolaldehyde transferase, EC 2.2.1.1
   D-fructose-6-phosphate + Glyceraldehyde3-phosphate <=> D-Xylulose5-phosphate + D-Erythrose4-phosphate  (cytosol)
   Genes: k141_7803_2260_299

4. Sedoheptulose-7-phosphate:D-glyceraldehyde-3-phosphate glycolaldehyde transferase, EC 2.2.1.1
   Glyceraldehyde3-phosphate + Sedoheptulose7-phosphate <=> ribose-5-phosphate + D-Xylulose5-phosphate  (cytosol)
   Genes: k141_7803_2260_299

5. sedoheptulose-7-phosphate:D-glyceraldehyde-3-phosphate glycolaldehydetransferase, EC 2.2.1.1
   ribose-5-phosphate + Aminofructose 6-phosphate <=> Sedoheptulose7-phosphate + Iminoerythrose 4-phosphate  (cytosol)
   Genes: k141_7803_2260_299

6. D-Sedoheptulose-7-phosphate:thiamin diphosphate glycolaldehydetransferase, EC 2.2.1.1
   Sedoheptulose7-phosphate + TPP <=> ribose-5-phosphate + 2-(1,2-Dihydroxyethyl)-TPP  (cytosol)
   Genes: k141_7803_2260_299

7. D-xylulose-5-phosphate:thiamin diphosphate glycolaldehydetransferase, EC 2.2.1.1
   D-Xylulose5-phosphate + TPP <=> Glyceraldehyde3-phosphate + 2-(1,2-Dihydroxyethyl)-TPP  (cytosol)
   Genes: k141_7803_2260_299

8. Sedoheptulose-7-phosphate:D-glyceraldehyde-3-phosphate glycolaldehyde transferase, EC 2.2.1.1
   Glyceraldehyde3-phosphate + Sedoheptulose7-phosphate <=> D-Xylulose5-phosphate + alpha-D-Ribose 5-phosphate  (cytosol)
   Genes: k141_7803_2260_299

9. beta-D-Fructose 6-phosphate:D-glyceraldehyde-3-phosphate glycolaldehyde transferase, EC 2.2.1.1
   Glyceraldehyde3-phosphate + 6-O-phosphonato-beta-D-fructofuranose <=> D-Xylulose5-phosphate + D-Erythrose4-phosphate  (cytosol)
   Genes: k141_7803_2260_299

10. sedoheptulose-7-phosphate:D-glyceraldehyde-3-phosphate glycolaldehydetransferase, EC 2.2.1.1
   Aminofructose 6-phosphate + alpha-D-Ribose 5-phosphate <=> Sedoheptulose7-phosphate + Iminoerythrose 4-phosphate  (cytosol)
   Genes: k141_7803_2260_299

11. D-Sedoheptulose-7-phosphate:thiamin diphosphate glycolaldehydetransferase, EC 2.2.1.1
   Sedoheptulose7-phosphate + TPP <=> 2-(1,2-Dihydroxyethyl)-TPP + alpha-D-Ribose 5-phosphate  (cytosol)
   Genes: k141_7803_2260_299

Genes: k141_1429_2867_3607, k141_7803_2260_299, k141_1429_1609_2796

Subsystem: Calvin-Benson-Bassham cycle